One subsystem of AGORA2 Pseudomonas aeruginosa C3719, a genome-scale metabolic model of Pseudomonas aeruginosa C3719, version 2.01: 9 reactions and 12 genes.
Reactions are grouped by the subsystem they have in other AGORA2 strains.

- 5-amino-1-(5-phospho-D-ribosyl)imidazole + H2O -> 4-Amino-5-hydroxymethyl-2-methylpyrimidine + glycolaldehyde + 0.5 O2 + phosphate in the cytoplasm. 4-amino-5-hydroxymethyl-2-methylpyrimidine synthetase, encoded by PACG_RS31335.
- 4-Amino-5-hydroxymethyl-2-methylpyrimidine + ATP -> 4-Amino-2-methyl-5-phosphomethylpyrimidine + ADP + H+ in the cytoplasm. hydroxymethylpyrimidine kinase (ATP) (EC 2.7.1.49), encoded by PACG_RS23760.
- 4-Amino-2-methyl-5-phosphomethylpyrimidine + ATP -> 2-Methyl-4-amino-5-hydroxymethylpyrimidine diphosphate + ADP in the cytoplasm. phosphomethylpyrimidine kinase (EC 2.7.4.7), encoded by PACG_RS23760.
- 2-Methyl-4-amino-5-hydroxymethylpyrimidine diphosphate + 4-Methyl-5-(2-phosphoethyl)-thiazole + H+ -> Diphosphate + Thiamin monophosphate in the cytoplasm. thiamine-phosphate diphosphorylase (EC 2.5.1.3), encoded by PACG_RS23765.
- ATP + Thiamin monophosphate -> ADP + Thiamine diphosphate in the cytoplasm. thiamine-phosphate kinase (EC 2.7.4.16), encoded by WP_003113052.1 or PACG_RS24120.
- 5-amino-1-(5-phospho-D-ribosyl)imidazole + H2O + NAD+ -> 4-Amino-2-methyl-5-phosphomethylpyrimidine + 2 Formate + 3 H+ + NADH in the cytoplasm. 4-amino-2-methyl-5-phosphomethylpyrimidine synthetase, no gene assigned.
- Glycine + O2 -> Hydrogen peroxide + Iminoglycine in the cytoplasm. Glycine oxidase (EC 1.4.3.19), encoded by PACG_RS33400 or WP_023103512.1.
- Glycine + H2O + O2 -> glyoxylate + Hydrogen peroxide + Ammonium in the cytoplasm. Glycine oxidase (EC 1.4.3.19, 1.4.3.3), encoded by PACG_RS33400 or WP_023103512.1.
- ATP + L-cysteine + 1-deoxy-D-xylulose 5-phosphate + L-tyrosine -> 4-Hydroxy-benzyl alcohol + 4-Methyl-5-(2-phosphoethyl)-thiazole + L-alanine + AMP + CO2 + H2O + H+ + Diphosphate in the cytoplasm. thiazole phosphate synthesis, encoded by PACG_RS26525 and PACG_RS26530 and unknown gene and (WP_004345496.1 or PACG_RS18930 or PACG_RS35790) and unknown genes.

Subsystem: Thiamine metabolism